# Cardiolipin Biosynthesis CL(i-12:0/18:0/i-22:0/23:0) (SMP0697730)

Organism: Rattus norvegicus
Category: Metabolite Pathway / Metabolic
Propagated by homology from SMP0240023

## Description
Cardiolipin (CL) is an important component of the inner mitochondrial membrane where it constitutes about 20% of the total lipid composition. It is essential for the optimal function of numerous enzymes that are involved in mitochondrial energy metabolism (Wikipedia). Cardiolipin biosynthesis occurs mainly in the mitochondria, but there also exists an alternative synthesis route for CDP-diacylglycerol that takes place in the endoplasmic reticulum. This second route may supplement this pathway. All membrane-localized enzymes are coloured dark green in the image. First, dihydroxyacetone phosphate (or glycerone phosphate) from glycolysis is used by the cytosolic enzyme glycerol-3-phosphate dehydrogenase [NAD(+)] to synthesize sn-glycerol 3-phosphate. Second, the mitochondrial outer membrane enzyme glycerol-3-phosphate acyltransferase esterifies an acyl-group to the sn-1 position of sn-glycerol 3-phosphate to form 1-acyl-sn-glycerol 3-phosphate (lysophosphatidic acid or LPA). Third, the enzyme 1-acyl-sn-glycerol-3-phosphate acyltransferase converts LPA into phosphatidic acid (PA or 1,2-diacyl-sn-glycerol 3-phosphate) by esterifying an acyl-group to the sn-2 position of the glycerol backbone. PA is then transferred to the inner mitochondrial membrane to continue cardiolipin synthesis. Fourth, magnesium-dependent phosphatidate cytidylyltransferase catalyzes the conversion of PA into CDP-diacylglycerol. Fifth, CDP-diacylglycerol--glycerol-3-phosphate 3-phosphatidyltransferase synthesizes phosphatidylglycerophosphate (PGP). Sixth, phosphatidylglycerophosphatase and protein-tyrosine phosphatase dephosphorylates PGP to form phosphatidylglycerol (PG). Last, cardiolipin synthase catalyzes the synthesis of cardiolipin by transferring a phosphatidyl group from a second CDP-diacylglycerol to PG. It requires a divalent metal cation cofactor.

## References
PMID 15057822, PMID 22673903, PMID 15489334, PMID 15632090